29361.0 (lanl/friendlyNets): superpathway of branched chain amino acid biosynthesis
Organism: Faecalimonas nexilis
3 reactions.
The model file names no subsystems; reactions are grouped by the subsystem or pathway that their identifiers have in BiGG, VMH, KEGG or MetaCyc, so a group may be only a fragment of its pathway.

reaction | equation | compartment | EC | gene rule | PMID
rxn45899_c0 | L-Threonine => 2-Aminobut-2-enoate + H2O | cytosol | - | - | -
rxn47659_c0 | 2-Aminobut-2-enoate => 2-iminiobutanoate | cytosol | - | - | -
rxn43798_c0 | H2O + 2-iminiobutanoate => NH3 + 2-Oxobutyrate | cytosol | 3.5.99.10 | - | -